blankName (QuantitativeBiology/ai-hackathon-humangem): Sphingolipid metabolism
Organism: Homo sapiens
131 reactions and 130 genes.

1. Palmitoyl-CoA:L-serine C-palmitoyltransferase (decarboxylating), EC 2.3.1.50
   H+ + palmitoyl-CoA + serine => 3-dehydrosphinganine + CO2 + CoA  (cytosol)
   Genes: SPTLC1 and SPTLC2 and SPTLC3
   Evidence: PMID 17023427, 9363775, 17331073, 11242114, 10722674, 12704216, 1317856

2. Sphinganine:NADP+ 3-oxidoreductase, EC 1.1.1.102
   3-dehydrosphinganine + H+ + NADPH => NADP+ + sphinganine  (cytosol)
   Genes: KDSR
   Evidence: PMID 15328338, 1317856

3. ATP:sphinganine 1-phosphotransferase, EC 2.7.1.91
   ATP + sphinganine => ADP + H+ + sphinganine-1-phosphate  (cytosol)
   Genes: SPHK2 or DBP or SPHK1
   Evidence: PMID 10947957, 10751414, 10802064, 11410609, 2061324

4. 3-sn-phosphatidate phosphohydrolase, EC 3.1.3.4
   H2O + sphinganine-1-phosphate => Pi + sphinganine  (cytosol)
   Genes: PLPP1 or LPIN2 or LPIN3 or LPIN1 or PLPP2 or PLPP3
   Evidence: PMID 12411432, 12815058, 7575445

5. MAR00750, EC 2.3.1.24
   sphinganine + acyl-CoA pool => CoA + dihydroceramide pool + H+  (cytosol)
   Genes: CERS4 or CERS5 or CERS2 or CERS3 or CERS6 or CERS1
   Evidence: PMID 16793762, 16100120, 18165233, 1317856, 9655376

6. dihydroceramide,ferrocytochrome b5:oxygen oxidoreductase (C4-hydroxylating), EC 1.14.-.-
   dihydroceramide pool + H+ + NADPH + O2 => H2O + NADP+ + phytoceramide pool  (cytosol)
   Genes: DEGS1 or DEGS2
   Evidence: PMID 15063729

7. Phytoceramide amidohydrolase, EC 3.5.1.23
   H2O + phytoceramide pool => phytosphingosine + fatty acid pool  (cytosol)
   Genes: ACER3 or ASAH1 or ACER1 or ACER2 or ASAH2
   Evidence: PMID 11356846

8. Sphingosine Kinase 1
   ATP + phytosphingosine => ADP + H+ + Phytosphingosine-1-Phosphate  (cytosol)
   Genes: SPHK1

9. Sphingosine-1-Phosphate Lyase 1 (Phytosphingosine-1-Phosphate, Cytosol)
   Phytosphingosine-1-Phosphate => ethanolamine-phosphate + 2-Hydroxyhexadecanal  (cytosol)

10. Sphinganine-1-phosphate pamlmitaldehyde-lyase, EC 4.1.2.27
   ethanolamine-phosphate + hexadecanal => sphinganine-1-phosphate  (cytosol)
   Genes: SGPL1
   Evidence: PMID 8558101, 11018465, 2061324, 5432798

11. N-acylsphingosine amidohydrolase, EC 3.5.1.23
   dihydroceramide pool + H2O <=> sphinganine + fatty acid pool  (cytosol)
   Genes: ACER3 or ASAH1 or ACER1 or ACER2 or ASAH2
   Evidence: PMID 12133002, 4475632, 5810070

12. MAR00754, EC 1.14.-.-
   dihydroceramide pool + H+ + NADPH + O2 => ceramide pool + 2 H2O + NADP+  (cytosol)
   Genes: DEGS1 or DEGS2
   Evidence: PMID 11937514, 9188692, 16137923, 9312549, 9677340, 8449895, 10880336, 10722759, 11937514, 8449895, 11937514, 10722759, 11937514, 8449895, 10880336, 10722759, 10880336

13. ceramide:phosphatidylcholine cholinephosphotransferase, EC 2.7.8.27
   ceramide pool + PC-LD pool => 1,2-diacylglycerol-LD-PC pool + SM pool  (cytosol)
   Genes: SGMS2 or SGMS1
   Evidence: PMID 17449912, 14685263, 19233134, 4339164, 4817756, 17982138

14. Sphingomyelin cholinephosphohydrolase, EC 3.1.4.12
   H2O + SM pool => ceramide pool + H+ + phosphocholine  (cytosol)
   Genes: SMPD3 or SMPD2 or SMPD4 or SMPD1 or ENPP7
   Evidence: PMID 10823942, 12885774, 37279

15. acyl-CoA:sphingosine N-acyltransferase, EC 2.3.1.24
   ceramide pool + CoA + H+ => sphingosine + acyl-CoA pool  (cytosol)
   Genes: CERS4 or CERS5 or CERS2 or CERS3 or CERS6 or CERS1
   Evidence: PMID 17713573, 1317856, 9655376

16. ATP:sphingosine 1-phosphotransferase, EC 2.7.1.91
   ATP + sphingosine => ADP + H+ + sphingosine-1-phosphate  (cytosol)
   Genes: SPHK2 or DBP or SPHK1
   Evidence: PMID 10947957, 10751414, 10802064, 11410609, 2061324

17. 3-sn-phosphatidate phosphohydrolase, EC 3.1.3.4
   H2O + sphingosine-1-phosphate => Pi + sphingosine  (cytosol)
   Genes: PLPP1 or LPIN2 or LPIN3 or LPIN1 or PLPP2 or PLPP3
   Evidence: PMID 9705349

18. sphingosine-1-phosphate palmitaldehyde-lyase (phosphoethanolamine-forming), EC 4.1.2.27
   sphingosine-1-phosphate => ethanolamine-phosphate + hexadecenal  (cytosol)
   Genes: SGPL1
   Evidence: PMID 18558101, 11018465, 2061324, 5432798

19. hexadecanal:NADP+ delta2-oxidoreductase, EC 1.3.1.27
   H+ + hexadecenal + NADPH => hexadecanal + NADP+  (cytosol)

20. ATP:ceramide 1-phosphotransferase, EC 2.7.1.138
   ATP + ceramide pool => ADP + ceramide-1P pool + H+  (cytosol)
   Genes: CERK
   Evidence: PMID 11956206

21. 3-sn-phosphatidate phosphohydrolase, EC 3.1.3.4
   ceramide-1P pool + H2O => ceramide pool + Pi  (cytosol)
   Genes: PLPP1 or LPIN2 or PLPPR2 or PLPPR4 or PLPPR3 or LPIN3 or LPIN1 or PLPP2 or PLPP5 or PLPP3 or PLPP4
   Evidence: PMID 8403799

22. UDP-glucose:N-acylsphingosine D-glucosyltransferase, EC 2.4.1.80
   ceramide pool + UDP-glucose => glucosylceramide pool + H+ + UDP  (cytosol)
   Genes: UGCG
   Evidence: PMID 10856719

23. D-Glucosyl-N-acylsphingosine glucohydrolase, EC 3.2.1.45
   glucosylceramide pool + H2O => ceramide pool + glucose  (cytosol)
   Genes: GBA2 or GBA1 or GBA3
   Evidence: PMID 12133002, 4475632, 5810070

24. Ceramide Diffusion
   ceramide pool [extracellular] <=> ceramide pool [cytosol]

25. MAR08245
   H2O + SM pool => sphingosylphosphorylcholine + fatty acid pool  (cytosol)

26. MAR08246, EC 3.1.4.12
   H2O + sphingosylphosphorylcholine => H+ + phosphocholine + sphingosine  (cytosol)
   Genes: SMPD3 or SMPD2 or SMPD4 or SMPD1 or ENPP7

27. MAR08219
   dihydroceramide pool + NADP+ => ceramide pool + H+ + NADPH  (cytosol)
   Genes: DEGS1 or DEGS2

28. MAR08220
   dihydroceramide pool + FAD => ceramide pool + FADH2  (cytosol)
   Genes: DEGS1 or DEGS2

29. MAR03238
   dihydroceramide pool + H+ + NADH + O2 => ceramide pool + 2 H2O + NAD+  (cytosol)
   Evidence: PMID 10722759, 10880336, 11937514, 8449895

30. Sphingolipid C-4 Hydroxylase (Des2)
   dihydroceramide pool + H+ + NADPH + O2 => H2O + NADP+ + Phytoceramide  (cytosol)
   Genes: DEGS2

31. MAR00763, EC 2.7.8.3
   CDP-choline + ceramide pool <=> CMP + H+ + SM pool  (endoplasmic reticulum)
   Evidence: PMID 10856719, 13610834

32. 3-sn-phosphatidate phosphohydrolase, EC 3.1.3.4
   H2O + sphingosine-1-phosphate => Pi + sphingosine  (extracellular)
   Genes: PLPP1 or PLPP2 or PLPP3
   Evidence: PMID 9705349

33. UDP-alpha-D-galactose:beta-D-glucosyl-(1<->1)-ceramide 4-beta-D-galactosyltransferase, EC 2.4.1.-
   glucosylceramide pool + UDP-galactose => H+ + LacCer pool + UDP  (Golgi apparatus)
   Genes: B3GNT3

34. MAR08148, EC 2.4.1.228
   LacCer pool + UDP-galactose => globotriaosylceramide + H+ + UDP  (Golgi apparatus)
   Genes: A4GALT

35. MAR08149, EC 2.4.1.79
   globotriaosylceramide + UDP-N-acetyl-D-galactosamine => globoside + H+ + UDP  (Golgi apparatus)
   Genes: B3GALNT1

36. MAR08150, EC 2.4.1.-
   globoside + UDP-galactose => galactosylgloboside + H+ + UDP  (Golgi apparatus)
   Genes: B3GALT5

37. MAR08151, EC 2.4.1.-
   galactosylgloboside + UDP-N-acetylglucosamine => glcnac-gal-globoside + H+ + UDP  (Golgi apparatus)
   Genes: B3GNT3

38. MAR08152, EC 2.4.1.-
   glcnac-gal-globoside + UDP-galactose => gal-glcnac-gal-globoside + H+ + UDP  (Golgi apparatus)
   Genes: B3GNT3

39. MAR08155, EC 2.4.99.4
   CMP-N-acetylneuraminate + galactosylgloboside => CMP + H+ + sialyl-galactosylgloboside  (Golgi apparatus)
   Genes: ST3GAL1 or ST3GAL4 or ST3GAL2

40. MAR08156, EC 2.4.99.-
   CMP-N-acetylneuraminate + sialyl-galactosylgloboside => CMP + H+ + sialyl(1,3)-sialyl(2,6)-galactosylgloboside  (Golgi apparatus)
   Genes: ST6GALNAC2

41. MAR08159, EC 2.4.99.-
   CMP-N-acetylneuraminate + sialyl-galactosylgloboside => CMP + H+ + sialyl(2,3)-sialyl(2,6)-galactosylgloboside  (Golgi apparatus)
   Genes: ST6GALNAC2

42. MAR08162, EC 2.4.99.8
   CMP-N-acetylneuraminate + sialyl-galactosylgloboside => CMP + disialylgalactosylgloboside + H+  (Golgi apparatus)
   Genes: ST8SIA1

43. MAR08221, EC 2.4.1.69
   galactosylgloboside + GDP-L-fucose => fucosyl-galactosylgloboside + GDP + H+  (Golgi apparatus)
   Genes: FUT1 or FUT2

44. MAR08194, EC 2.4.1.-
   globoside + N-acetylgalactosamine => beta-GalNAc-globoside + H2O  (Golgi apparatus)
   Genes: B3GNT3

45. MAR08198, EC 2.4.1.88
   globoside + UDP-N-acetyl-D-galactosamine => alpha-GalNAc-globoside + H+ + UDP  (Golgi apparatus)
   Genes: GBGT1

46. MAR08249, EC 2.4.1.-
   globotriaosylceramide + UDP-galactose => galthcrm heparan sulfate + H+ + UDP  (Golgi apparatus)
   Genes: B3GNT3

47. MAR08250, EC 2.4.1.-
   galthcrm heparan sulfate + UDP-galactose => galgalthcrm heparan sulfate + H+ + UDP  (Golgi apparatus)
   Genes: B3GNT3

48. MAR08251, EC 2.4.1.-
   galgalthcrm heparan sulfate + UDP-galactose => galgalgalthcrm heparan sulfate + H+ + UDP  (Golgi apparatus)
   Genes: B3GNT3

49. MAR08165, EC 2.4.1.92
   LacCer pool + UDP-N-acetyl-D-galactosamine => GA2 + H+ + UDP  (Golgi apparatus)
   Genes: B4GALNT1

50. MAR08166, EC 2.4.1.62
   GA2 + UDP-galactose => GA1 + H+ + UDP  (Golgi apparatus)
   Genes: B3GALT4

51. MAR08167, EC 2.4.99.4
   CMP-N-acetylneuraminate + GA1 => CMP + GM1b + H+  (Golgi apparatus)
   Genes: ST3GAL1 or ST3GAL4 or ST3GAL2

52. MAR08168, EC 2.4.99.-, 2.4.99.7
   CMP-N-acetylneuraminate + GM1b => CMP + GD1alpha + H+  (Golgi apparatus)
   Genes: ST6GALNAC5 or ST6GALNAC4 or ST6GALNAC6 or ST6GALNAC3

53. MAR08169, EC 2.4.99.-
   CMP-N-acetylneuraminate + GD1alpha => CMP + GT1aalpha + H+  (Golgi apparatus)
   Genes: ST6GALNAC2

54. MAR08170, EC 2.4.99.-
   CMP-N-acetylneuraminate + GT1aalpha => CMP + GQ1balpha + H+  (Golgi apparatus)
   Genes: ST6GALNAC2

55. MAR08171, EC 2.4.99.-
   CMP-N-acetylneuraminate + GM1b => CMP + GD1c + H+  (Golgi apparatus)
   Genes: ST8SIA5
   Evidence: PMID 9199191

56. MAR08172, EC 2.4.99.-
   CMP-N-acetylneuraminate + GA2 => CMP + GM2alpha + H+  (Golgi apparatus)
   Genes: ST6GALNAC2

57. MAR08173, EC 2.4.1.-
   GM2alpha + UDP-galactose => GM1alpha + H+ + UDP  (Golgi apparatus)
   Genes: B3GNT3

58. MAR08174, EC 2.4.99.-
   CMP-N-acetylneuraminate + GM1alpha => CMP + GD1beta + H+  (Golgi apparatus)
   Genes: ST6GALNAC2

59. MAR08184, EC 2.4.99.9
   CMP-N-acetylneuraminate + LacCer pool => CMP + GM3 + H+  (Golgi apparatus)
   Genes: ST3GAL5

60. MAR08179
   CMP-N-acetylneuraminate + GM3 => CMP + GD3 + H+  (Golgi apparatus)
   Genes: ST8SIA1

61. MAR08180, EC 2.4.99.-
   CMP-N-acetylneuraminate + GD3 => CMP + GT3 + H+  (Golgi apparatus)
   Genes: ST8SIA5
   Evidence: PMID 9199191

62. MAR08192, EC 2.4.1.92
   GT3 + UDP-N-acetyl-D-galactosamine => GT2 + H+ + UDP  (Golgi apparatus)
   Genes: B4GALNT1

63. MAR08187, EC 2.4.1.62
   GT2 + UDP-galactose => GT1c + H+ + UDP  (Golgi apparatus)
   Genes: B3GALT4

64. MAR08176, EC 2.4.99.-
   CMP-N-acetylneuraminate + GT1c => CMP + GQ1c + H+  (Golgi apparatus)
   Genes: ST6GALNAC2

65. MAR08177, EC 2.4.99.-
   CMP-N-acetylneuraminate + GQ1c => CMP + GP1c + H+  (Golgi apparatus)
   Genes: ST8SIA5
   Evidence: PMID 1606358

66. MAR08183, EC 2.4.99.-
   CMP-N-acetylneuraminate + GQ1c => CMP + GP1calpha + H+  (Golgi apparatus)
   Genes: ST8SIA5

67. MAR08228
   acetyl-CoA + GT3 => 9-O-acetylated-GT3 + CoA  (Golgi apparatus)
   Genes: SLC33A1

68. MAR08191, EC 2.4.1.92
   GD3 + UDP-N-acetyl-D-galactosamine => GD2 + H+ + UDP  (Golgi apparatus)
   Genes: B4GALNT1

69. MAR08186, EC 2.4.1.62
   GD2 + UDP-galactose => GD1b + H+ + UDP  (Golgi apparatus)
   Genes: B3GALT4

70. MAR08189, EC 2.4.99.4
   CMP-N-acetylneuraminate + GD1b => CMP + GT1b + H+  (Golgi apparatus)
   Genes: ST3GAL1 or ST3GAL4 or ST3GAL2

71. MAR08178, EC 2.4.99.-
   CMP-N-acetylneuraminate + GT1b => CMP + GQ1balpha + H+  (Golgi apparatus)
   Genes: ST6GALNAC6

72. MAR08181, EC 2.4.99.-
   CMP-N-acetylneuraminate + GT1b => CMP + GQ1b + H+  (Golgi apparatus)
   Genes: ST8SIA5
   Evidence: PMID 9199191

73. MAR08226
   acetyl-CoA + GD3 => 9-O-acetylated-GD3 + CoA  (Golgi apparatus)
   Genes: SLC33A1

74. MAR08190, EC 2.4.1.92
   GM3 + UDP-N-acetyl-D-galactosamine => GM2 + H+ + UDP  (Golgi apparatus)
   Genes: B4GALNT1

75. MAR08185, EC 2.4.1.62
   GM2 + UDP-galactose => GM1 + H+ + UDP  (Golgi apparatus)
   Genes: B3GALT4

76. MAR08188, EC 2.4.99.4
   CMP-N-acetylneuraminate + GM1 => CMP + GD1a + H+  (Golgi apparatus)
   Genes: ST3GAL1 or ST3GAL4 or ST3GAL2

77. MAR08175, EC 2.4.99.-
   CMP-N-acetylneuraminate + GD1a => CMP + GT1aalpha + H+  (Golgi apparatus)
   Genes: ST6GALNAC6

78. MAR08182, EC 2.4.99.-
   CMP-N-acetylneuraminate + GD1a => CMP + GT1a + H+  (Golgi apparatus)
   Genes: ST8SIA5
   Evidence: PMID 9199191

79. MAR08197
   beta-GalNAc-globoside + H+ + UDP => globoside + UDP-N-acetyl-D-galactosamine  (lysosome)

80. MAR08201, EC 3.2.1.49
   alpha-GalNAc-globoside + H+ + UDP => globoside + UDP-N-acetyl-D-galactosamine  (lysosome)
   Genes: NAGA

81. beta-D-Galactosyl-1,4-beta-D-glucosylceramide galactohydrolase, EC 3.2.1.23
   H2O + LacCer pool => galactose + glucosylceramide pool  (lysosome)
   Genes: LCT and GLB1L and GLB1 and TMPPE

82. MAR08206, EC 2.8.2.11
   D-galactosyl-N-acylsphingosine + PAPS => H+ + PAP + sulfatide galactocerebroside  (Golgi apparatus)
   Genes: GAL3ST1

83. MAR08209
   H2O + sulfatide galactocerebroside => D-galactosyl-N-acylsphingosine + H+ + sulfate  (lysosome)
   Genes: ARSA

84. D-galactosyl-N-acylsphingosine galactohydrolase, EC 3.2.1.46
   D-galactosyl-N-acylsphingosine + H2O => ceramide pool + galactose  (lysosome)
   Genes: GALC

85. N-Acylsphingosine amidohydrolase
   ceramide pool + H2O => sphingosine + fatty acid pool  (lysosome)
   Genes: ASAH1

86. 3'-Phosphoadenylylsulfate:digalactosylceramide 3'-sulfotransferase, EC 2.8.2.11
   digalactosylceramide + PAPS => digalactosylceramidesulfate + H+ + PAP  (Golgi apparatus)
   Genes: GAL3ST1

87. Digalactosylceramide galactohydrolase, EC 3.2.1.22
   digalactosylceramide + H2O => D-galactosyl-N-acylsphingosine + galactose  (lysosome)
   Genes: GLA

88. MAR08224
   acetyl-CoA + GD3 => 9-O-acetylated-GD3 + CoA  (cytosol)
   Genes: SLC33A1

89. MAR08227
   acetyl-CoA + GT3 => 9-O-acetylated-GT3 + CoA  (cytosol)
   Genes: SLC33A1

90. 3-sn-phosphatidate phosphohydrolase, EC 3.1.3.-
   H2O + sphinganine-1-phosphate => Pi + sphinganine  (endoplasmic reticulum)
   Genes: SGPP1

91. 3-sn-phosphatidate phosphohydrolase, EC 3.1.3.-
   H2O + sphingosine-1-phosphate => Pi + sphingosine  (endoplasmic reticulum)
   Genes: SGPP1

92. Sphinganine-1-phosphate pamlmitaldehyde-lyase, EC 4.1.2.27
   sphinganine-1-phosphate => ethanolamine-phosphate + hexadecanal  (endoplasmic reticulum)
   Genes: SGPL1

93. MAR08238, EC 4.1.2.27
   H2O + sphingosine-1-phosphate => ethanolamine-phosphate + H+ + palmitate  (endoplasmic reticulum)
   Genes: SGPL1

94. UDP-glucose:N-acylsphingosine D-glucosyltransferase, EC 2.4.1.80
   ceramide pool + UDP-glucose => glucosylceramide pool + H+ + UDP  (endoplasmic reticulum)
   Genes: UGCG

95. UDP-alpha-D-galactose:beta-D-glucosyl-(1<->1)-ceramide 4-beta-D-galactosyltransferase, EC 2.4.1.-
   glucosylceramide pool + UDP-galactose => H+ + LacCer pool + UDP  (endoplasmic reticulum)
   Genes: GLT8D1 or B4GALT7 or PIGV or PIGB or POMGNT1 or B4GALT1 or UGGT2 or GALNT7 or B4GALT2 or A4GNT or B4GALT6 or PIGZ or GLT8D2 or B4GALT4 or GCNT7 or STT3A or UGGT1 or B4GALNT3 or PIGM or OGT or GBGT1 or B3GNT7 or B4GALT5 or B4GALT3 or B3GALT2 or B3GALNT2 or STT3B or B4GALNT2 or MGAT5B or B3GNT2 or B3GALT1 or FUT9 or POFUT3 or QTGAL or B3GNT4 or B3GNT5 or B3GNT8 or B3GNT3 or FUT7 or B4GALNT4 or B3GALT5 or B3GLCT or FUT4 or POFUT4 or B3GNT6 or GLT6D1 or B3GNT9 or ALG1L2
   Evidence: PMID 10856719

96. Beta-1, 4 N-Acetylgalactosaminyltransferase, EC 2.4.1.92
   UDP-N-acetyl-D-galactosamine + Galactosyl Glucosyl Ceramide => GA2 + H+ + UDP  (Golgi apparatus)
   Genes: B4GALNT1
   Evidence: PMID 1601877, 8702839

97. Beta-Galactosidase, Lysosomal
   H2O + Ganglioside Gm1 => galactose + GM2  (lysosome)
   Genes: CTSA or GALNS or GLB1 or GM2A or PSAP or NEU1

98. Hexosaminidase A, Lysosomal
   GM2 + H2O => GM3 + N-acetylgalactosamine  (lysosome)
   Genes: HEXB and GM2A and HEXA

99. Sialidase, Lysosomal (Neu1)
   GM3 + H2O => N-acetylneuraminate + Galactosyl Glucosyl Ceramide  (lysosome)
   Genes: CTSA and GALNS and GLB1 and NEU1

100. Beta-Galactosidase, Lysosomal
   H2O + GA1 => galactose + GA2  (lysosome)
   Genes: CTSA or GALNS or GLB1 or GM2A or PSAP or NEU1

101. Hexosaminidase A;Lysosomal Or Hexosaminidase B;Lysosomal
   H2O + GA2 => N-acetylgalactosamine + Galactosyl Glucosyl Ceramide  (lysosome)
   Genes: (HEXB and GM2A and HEXA) or (HEXB and GM2A)

102. Beta-Galactosidase, Lysosomal
   H2O + GD1b => galactose + GD2  (lysosome)
   Genes: GLB1

103. Hexosaminidase A, Lysosomal
   H2O + GD2 => N-acetylgalactosamine + GD3  (lysosome)
   Genes: HEXB and HEXA

104. Beta-Galactosidase Lysosomal
   H2O + GM1alpha => galactose + GM2alpha  (lysosome)
   Genes: GLB1

105. Alpha-Galactosidase, Lysosomal
   globotriaosylceramide + H2O => galactose + Galactosyl Glucosyl Ceramide  (lysosome)
   Genes: GLA and PSAP

106. Sialidase, Cytosol (Neu2)
   GD1a + H2O => N-acetylneuraminate + Ganglioside Gm1  (cytosol)
   Genes: NEU2

107. Sialidase, Cytosol (Neu2)
   H2O + Ganglioside Gm1 => GA1 + N-acetylneuraminate  (cytosol)
   Genes: NEU2

108. Sialidase, Cytosol (Neu2)
   GD1b + H2O => N-acetylneuraminate + Ganglioside Gm1  (cytosol)
   Genes: NEU2

109. Sialidase, Plasma Membrane (Neu3)
   GD1c + H2O => N-acetylneuraminate + GM1b  (extracellular)

110. Sialidase, Plasma Membrane (Neu3)
   H2O + GM1b => N-acetylneuraminate + GA1  (extracellular)
   Genes: NEU3

111. Sialidase, Plasma Membrane (Neu3)
   H2O + GD1a => N-acetylneuraminate + Ganglioside Gm1  (extracellular)
   Genes: NEU3

112. Sialidase, Plasma Membrane (Neu3)
   GQ1b + H2O => N-acetylneuraminate + GT1b  (extracellular)
   Genes: NEU3

113. Sialidase, Plasma Membrane (Neu3)
   H2O + GT1b => N-acetylneuraminate + GD1b  (extracellular)
   Genes: NEU3

114. Sialidase, Plasma Membrane (Neu3)
   H2O + GD1b => N-acetylneuraminate + Ganglioside Gm1  (extracellular)
   Genes: NEU3

115. Sialidase, Plasma Membrane (Neu3)
   H2O + GD2 => GM2 + N-acetylneuraminate  (extracellular)
   Genes: NEU3

116. Hexosaminidase A, Plasma Membrane
   H2O + GM2 => N-acetylgalactosamine + GM3  (extracellular)
   Genes: HEXB and GM2A and HEXA

117. Sialidase, Plasma Membrane (Neu3)
   H2O + GM3 => N-acetylneuraminate + Galactosyl Glucosyl Ceramide  (extracellular)
   Genes: NEU3

118. Beta-Galactosidase, Plasma Membrane
   H2O + Galactosyl Glucosyl Ceramide => galactose + glucosylceramide pool  (extracellular)
   Genes: GLB1

119. MAR00766, EC 3.2.1.23
   galactose + glucosylceramide pool => H2O + LacCer pool  (extracellular)
   Genes: LCT or GLB1L or GLB1
   Evidence: PMID 12133002, 4475632, 5810070

120. Beta-Glucosidase, Plasma Membrane (Gba2)
   glucosylceramide pool + H2O => glucose + ceramide pool  (extracellular)
   Genes: GBA2

121. Sphingomyelin Synthase 2
   PC-LD pool + ceramide pool => SM pool + 1,2-diacylglycerol-LD-PC pool  (extracellular)
   Genes: SGMS2

122. Alpha-N-Acetylneuraminate Alpha-2, 8-Sialyltransferase
   GM3 + CMP-N-acetylneuraminate => CMP + H+ + GD3  (extracellular)
   Genes: ST8SIA4

123. Sialidase, Plasma Membrane (Neu3)
   H2O + GD3 => N-acetylneuraminate + GM3  (extracellular)
   Genes: NEU3

124. Sialidase, Nucleus (Neu3 Or Neu1)
   H2O + GD1a => N-acetylneuraminate + Ganglioside Gm1  (nucleus)
   Genes: NEU3 or NEU1

125. Sphingosine Kinase 2
   ATP + sphingosine => ADP + H+ + sphingosine-1-phosphate  (nucleus)
   Genes: SPHK2

126. Sphingosine Kinase 2
   ATP + sphinganine => ADP + H+ + sphinganine-1-phosphate  (nucleus)
   Genes: SPHK2

127. acyl-CoA:sphingosine N-acyltransferase, EC 3.5.1.23
   ceramide pool + CoA + H+ => sphingosine + acyl-CoA pool  (Golgi apparatus)
   Genes: ASAH1 or ACER1 or ACER2 or ASAH2
   Evidence: PMID 16940153

128. ceramide:phosphatidylcholine cholinephosphotransferase, EC 2.7.8.27
   ceramide pool + PC-LD pool => SM pool + 1,2-diacylglycerol-LD-PC pool  (Golgi apparatus)
   Genes: SGMS2 or SGMS1
   Evidence: PMID 17449912, 14976195, 14685263, 4339164, 4817756

129. Sphingomyelin cholinephosphohydrolase, EC 3.1.4.12
   H2O + SM pool => ceramide pool + H+ + phosphocholine  (Golgi apparatus)
   Genes: SMPD3

130. Sphingomyelin Synthase
   ceramide pool + PC-LD pool => SM pool + 1,2-diacylglycerol-LD-PC pool  (nucleus)

131. Neutral Sphingomyelinase
   H2O + SM pool => H+ + ceramide pool + phosphocholine  (nucleus)
   Genes: SMPD3

Genes: DEGS1, DEGS2, ACER3, ASAH1, ACER1, ACER2, ASAH2, SGMS2, SGMS1, SPTLC1, SPTLC2, SPTLC3, KDSR, SPHK2, DBP, SPHK1, PLPP1, LPIN2, LPIN3, LPIN1, PLPP2, PLPP3, SGPL1, CERS4, CERS5, CERS2, CERS3, CERS6, CERS1, CERK, UGCG, GBA2, GBA1, GBA3, GLT8D1, B4GALT7, PIGV, PIGB, POMGNT1, B4GALT1, UGGT2, GALNT7, B4GALT2, A4GNT, B4GALT6, PIGZ, GLT8D2, B4GALT4, GCNT7, STT3A, UGGT1, B4GALNT3, PIGM, OGT, GBGT1, B3GNT7, B4GALT5, B4GALT3, B3GALT2, B3GALNT2, STT3B, B4GALNT2, MGAT5B, B3GNT2, B3GALT1, FUT9, POFUT3, QTGAL, B3GNT4, B3GNT5, B3GNT8, B3GNT3, FUT7, B4GALNT4, B3GALT5, B3GLCT, FUT4, POFUT4, B3GNT6, GLT6D1, B3GNT9, ALG1L2, LCT, GLB1L, GLB1, PLPPR2, PLPPR4, PLPPR3, PLPP5, PLPP4, SMPD3, SMPD2, SMPD4, SMPD1, ENPP7, A4GALT, B3GALNT1, ST3GAL1, ST3GAL4, ST3GAL2, ST6GALNAC2, ST8SIA1, B4GALNT1, B3GALT4, ST6GALNAC5, ST6GALNAC4, ST6GALNAC6, ST6GALNAC3, ST8SIA5, ST3GAL5, NAGA, TMPPE, GAL3ST1, ARSA, GALC, GLA, FUT1, FUT2, SLC33A1, SGPP1, CTSA, GALNS, GM2A, PSAP, NEU1, HEXB, HEXA, NEU2, NEU3, ST8SIA4